Organism: Mus musculus
Category: Metabolic

Description
A triglyceride (TG, triacylglycerol, TAG, or triacylglyceride) is an ester derived from glycerol and three fatty acids. Triglycerides are the main constituents of body fat in humans and other animals, as well as vegetable fat. They are also present in the blood to enable the bidirectional transference of adipose fat and blood glucose from the liver, and are a major component of human skin oils (Wikipedia). De novo biosynthesis of triglycerides is also known as the phosphatidic acid pathway, and it is mainly associated with the liver and adipose tissue. All membrane-localized enzymes are coloured dark green in the image. First, dihydroxyacetone phosphate (or glycerone phosphate) from glycolysis is used by the cytosolic enzyme glycerol-3-phosphate dehydrogenase [NAD(+)] to synthesize sn-glycerol 3-phosphate. Second, the mitochondrial outer membrane enzyme glycerol-3-phosphate acyltransferase esterifies an acyl-group to the sn-1 position of sn-glycerol 3-phosphate to form 1-acyl-sn-glycerol 3-phosphate (lysophosphatidic acid or LPA). The next three steps are localized to the endoplasmic reticulum membrane. The enzyme 1-acyl-sn-glycerol-3-phosphate acyltransferase converts LPA into phosphatidic acid (1,2-diacyl-sn-glycerol 3-phosphate) by esterifying an acyl-group to the sn-2 position of the glycerol backbone. Next, magnesium-dependent phosphatidate phosphatase catalyzes the conversion of phosphatidic acid into diacylglycerol. Last, the enzyme diacylglycerol O-acyltransferase synthesizes triacylglycerol from diacylglycerol and a fatty acyl-CoA.

Reactions
1. NADH + Dihydroxyacetone phosphate + Hydrogen Ion => NAD + Glycerol 3-phosphate; catalysed by Glycerol-3-phosphate dehydrogenase [NAD(+)], cytoplasmic (Gpd1)
2. Octanoyl-CoA + Glycerol 3-phosphate => Coenzyme A + LPA(8:0/0:0); catalysed by Glycerol-3-phosphate acyltransferase 1, mitochondrial (Gpam)
3. Transport: LPA(8:0/0:0) [Mitochondrial Outer Membrane] => LPA(8:0/0:0) [Endoplasmic Reticulum Membrane]
4. LPA(8:0/0:0) + Anteisopentadecanoyl-CoA => Coenzyme A + PA(8:0/a-15:0); catalysed by 1-acyl-sn-glycerol-3-phosphate acyltransferase beta (Agpat2)
5. Water + PA(8:0/a-15:0) => DG(8:0/a-15:0/0:0) + Phosphate; catalysed by Phosphatidate phosphatase LPIN1 (Lpin1)
6. DG(8:0/a-15:0/0:0) + Isodocosanoyl-CoA => Coenzyme A + TG(8:0/a-15:0/i-22:0); catalysed by Diacylglycerol O-acyltransferase 1 (Dgat1)

Linked pathways
Glycolysis via Dihydroxyacetone phosphate

Proteins
Diacylglycerol O-acyltransferase 1 (Dgat1, Q9Z2A7); Glycerol-3-phosphate acyltransferase 1, mitochondrial (Gpam, Q61586); Phosphatidate phosphatase LPIN1 (Lpin1, Q91ZP3); 1-acyl-sn-glycerol-3-phosphate acyltransferase beta (Agpat2, Q8K3K7); Glycerol-3-phosphate dehydrogenase [NAD(+)], cytoplasmic (Gpd1, P13707)

Metabolites
Anteisopentadecanoyl-CoA; Coenzyme A; DG(8:0/a-15:0/0:0); Dihydroxyacetone phosphate; Glycerol 3-phosphate; Hydrogen Ion; Isodocosanoyl-CoA; LPA(8:0/0:0); NAD; NADH; Octanoyl-CoA; PA(8:0/a-15:0); Phosphate; TG(8:0/a-15:0/i-22:0); Water

Pathway: De Novo Triacylglycerol Biosynthesis TG(8:0/a-15:0/i-22:0) (SMP0102933, PW103973)